Nitrogen metabolism in Pseudomonas aeruginosa PAO1
Subsystem of iPae_1146 (maxm4/paSAmcs), a genome-scale metabolic model of Pseudomonas aeruginosa PAO1. It holds 13 reactions and 20 genes.

1. glutamate dehydrogenase (NADP) (GDH1), EC 1.4.1.3, 1.4.1.4, 1.4.1.13
   H2O + NADP + L-Glutamate ⇌ H+ + NADPH + 2-Oxoglutarate + NH3  (cytoplasm)
   Genes: gdhA [PA4588]

2. NAD synthase (nh4) (NADS1), EC 6.3.1.5
   ATP + NH3 + Deamido-NAD → NAD + PPi + AMP  (cytoplasm)
   Genes: nadE [PA4920]

3. nitrite reductase (NO forming) (NIR), EC 1.7.2.1
   H2O + Cytochrome c3+ + NO ⇌ 2 H+ + Nitrite + Cytochrome c2+  (cytoplasm)
   Genes: nirF [PA0516] and nirJ [PA0511] and nirL [PA0514] and nirS [PA0519]

4. assimilatory nitrite reductase (NTRIRx), EC 1.7.1.4, 1.7.1.15
   3 NADH + 4 H+ + Nitrite ⇌ 3 NAD + H2O + NH4OH  (cytoplasm)
   Genes: nirB [PA1781] and nirD [PA1780]

5. 2-Nitropropane Dioxygenase (2NPDO)
   O2 + 2 2-Nitropropane ⇌ 2 H+ + 2 Nitrite + 2 Acetone  (cytoplasm)
   Genes: PA1024

6. nitric-oxide reductase (NORU8)
   Ubiquinol-8 + 2 NO ⇌ H2O + Ubiquinone-8 + Nitrous oxide  (cytoplasm)
   Genes: norB [PA0524] and norC [PA0523]

7. nitric-oxide reductase (NORU9)
   Ubiquinol-9 + 2 NO ⇌ H2O + Ubiquinone-9 + Nitrous oxide  (cytoplasm)
   Genes: norB [PA0524] and norC [PA0523]

8. Nitrate reductase (Ubiquinol-8) (NRU8)
   Ubiquinol-8 + Nitrate → H2O + Ubiquinone-8 + Nitrite  (cytoplasm)
   Genes: napA [PA1174] or (narG [PA3875] and narH [PA3874] and narI [PA3872] and narJ [PA3873])

9. Nitrate reductase (Ubiquinol-9) (NRU9)
   Ubiquinol-9 + Nitrate → H2O + Ubiquinone-9 + Nitrite  (cytoplasm)
   Genes: napA [PA1174] or (narG [PA3875] and narH [PA3874] and narI [PA3872] and narJ [PA3873])

10. histidase (HISD), EC 4.3.1.3
   L-Histidine → NH3 + Urocanate  (cytoplasm)
   Genes: hutH [PA5098] or PA5093

11. carbamate hydro-lyase (CBMHL), EC 4.2.1.104
   H2O + Cyanate ⇌ Carbamate  (cytoplasm)
   Genes: cynS [PA2052]

12. Cyanate aminohydrolase (CYNTAH), EC 4.2.1.104
   3 H+ + H2CO3 + Cyanate → 2 CO2 + NH3  (cytoplasm)
   Genes: cynS [PA2052]

13. carbonate dehydratase (HCO3 equilibration reaction) (HCO3E), EC 4.2.1.1
   H+ + H2CO3 ⇌ H2O + CO2  (cytoplasm)
   Genes: cynT [PA2053]

Genes: nirB, nirD, gdhA, nadE, nirF, nirJ, nirL, nirS, norB, norC, napA, narG, narH, narI, narJ, hutH, PA5093, PA1024, cynS, cynT